# Cardiolipin Biosynthesis CL(18:1(9Z)/22:5(4Z,7Z,10Z,13Z,16Z)/20:3(11Z,14Z,17Z)/14:0) (PW299088)

Organism: Mus musculus
Category: Metabolic
Propagated by homology from PW217709

## Reactions among these elements
1. Dihydroxyacetone phosphate + NADH => Glycerol 3-phosphate + NAD; enzyme: Glycerol-3-phosphate dehydrogenase [NAD(+)], cytoplasmic (Gpd1)
2. Oleoyl-CoA + Glycerol 3-phosphate => Coenzyme A + LysoPA(18:1(9Z)/0:0); enzyme: Glycerol-3-phosphate acyltransferase (Gpam), glycerol-3-phosphate acyltransferase
3. LysoPA(18:1(9Z)/0:0) + Osbondoyl-CoA => PA(18:1(9Z)/22:5(4Z,7Z,10Z,13Z,16Z)) + Coenzyme A; enzyme: 1-Acyl-sn-glycerol-3-phosphate acyltransferase epsilon (Agpat5)
4. Cytidine triphosphate + PA(18:1(9Z)/22:5(4Z,7Z,10Z,13Z,16Z)) => Pyrophosphate + CDP-DG(18:1(9Z)/22:5(4Z,7Z,10Z,13Z,16Z)); enzyme: Phosphatidate cytidylyltransferase 2 (Cds2)
5. CDP-DG(18:1(9Z)/22:5(4Z,7Z,10Z,13Z,16Z)) + Glycerol 3-phosphate => PGP(18:1(9Z)/22:5(4Z,7Z,10Z,13Z,16Z)) + Cytidine monophosphate; enzyme: CDP-diacylglycerol--glycerol-3-phosphate 3-phosphatidyltransferase, mitochondrial (Pgs1)

## Proteins
Glycerol-3-phosphate dehydrogenase [NAD(+)], cytoplasmic (Gpd1, P13707); Glycerol-3-phosphate dehydrogenase [NAD(+)], cytoplasmic (Gpd1, Q5DTS5); 1-Acyl-sn-glycerol-3-phosphate acyltransferase epsilon (Agpat5, Q9D1E8); 1-acyl-sn-glycerol-3-phosphate acyltransferase epsilon (Agpat5, Q8CGN6); Phosphatidate cytidylyltransferase 2 (Cds2, Q99L43); Phosphatidate cytidylyltransferase 2 (Cds2, Q6NSU1); CDP-diacylglycerol--glycerol-3-phosphate 3-phosphatidyltransferase, mitochondrial (Pgs1, Q8BHF7); CDP-diacylglycerol--glycerol-3-phosphate 3-phosphatidyltransferase, mitochondrial (Pgs1, Q8R4R7); Phosphatidylglycerophosphatase and protein-tyrosine phosphatase 1 (Ptpmt1, Q66GT5); Phosphatidylglycerophosphatase and protein-tyrosine phosphatase 1 (Ptpmt1, Q9D622); Glycerol-3-phosphate acyltransferase; Cardiolipin synthase

## Genes in the diagram
Gpam, Crls1

## Metabolites
CDP-DG(18:1(9Z)/22:5(4Z,7Z,10Z,13Z,16Z)); Coenzyme A; Cytidine monophosphate; Cytidine triphosphate; Dihydroxyacetone phosphate; Glycerol 3-phosphate; Hydrogen Ion; LysoPA(18:1(9Z)/0:0); NAD; NADH; Oleoyl-CoA; Osbondoyl-CoA; PA(18:1(9Z)/22:5(4Z,7Z,10Z,13Z,16Z)); PG(16:0/16:0); PGP(18:1(9Z)/22:5(4Z,7Z,10Z,13Z,16Z)); Phosphate; Pyrophosphate; Water

## Summary
Cardiolipin (CL) is an important component of the inner mitochondrial membrane where it constitutes about 20% of the total lipid composition. It is essential for the optimal function of numerous enzymes that are involved in mitochondrial energy metabolism (Wikipedia). Cardiolipin biosynthesis occurs mainly in the mitochondria, but there also exists an alternative synthesis route for CDP-diacylglycerol that takes place in the endoplasmic reticulum. This second route may supplement this pathway. All membrane-localized enzymes are coloured dark green in the image. First, dihydroxyacetone phosphate (or glycerone phosphate) from glycolysis is used by the cytosolic enzyme glycerol-3-phosphate dehydrogenase [NAD(+)] to synthesize sn-glycerol 3-phosphate. Second, the mitochondrial outer membrane enzyme glycerol-3-phosphate acyltransferase esterifies an acyl-group to the sn-1 position of sn-glycerol 3-phosphate to form 1-acyl-sn-glycerol 3-phosphate (lysophosphatidic acid or LPA). Third, the enzyme 1-acyl-sn-glycerol-3-phosphate acyltransferase converts LPA into phosphatidic acid (PA or 1,2-diacyl-sn-glycerol 3-phosphate) by esterifying an acyl-group to the sn-2 position of the glycerol backbone. PA is then transferred to the inner mitochondrial membrane to continue cardiolipin synthesis. Fourth, magnesium-dependent phosphatidate cytidylyltransferase catalyzes the conversion of PA into CDP-diacylglycerol. Fifth, CDP-diacylglycerol--glycerol-3-phosphate 3-phosphatidyltransferase synthesizes phosphatidylglycerophosphate (PGP). Sixth, phosphatidylglycerophosphatase and protein-tyrosine phosphatase dephosphorylates PGP to form phosphatidylglycerol (PG). Last, cardiolipin synthase catalyzes the synthesis of cardiolipin by transferring a phosphatidyl group from a second CDP-diacylglycerol to PG. It requires a divalent metal cation cofactor.